Path2Models BMID000000142655: Tropane, piperidine and pyridine alkaloid biosynthesis
Organism: Bacillus amyloliquefaciens subsp. plantarum YAU B9601-Y2
2 reactions and 4 genes.
The model assigns no subsystems; reactions are grouped by the KEGG pathway of their KEGG reaction, so a group may be only a fragment of its pathway. Arrows are two-way because the pipeline did not curate directions.

- 2-oxoglutarate + L-phenylalanine ⇌ keto-phenylpyruvate + L-glutamate in the intracellular. L-Phenylalanine:2-oxoglutarate aminotransferase (EC 2.6.1.1, 2.6.1.24, 2.6.1.42, 2.6.1.5, 2.6.1.57, 2.6.1.58, 2.6.1.60, 2.6.1.7, 2.6.1.9), encoded by BANAU_2229 or BANAU_0590 or BANAU_0885 or BANAU_2203. KEGG R00694.
- pyruvate + L-phenylalanine ⇌ keto-phenylpyruvate + L-alanine zwitterion in the intracellular. L-phenylalanine:pyruvate aminotransferase (EC 2.6.1.58), encoded by BANAU_0590 or BANAU_0885 or BANAU_2203 or BANAU_2229. KEGG R00692.